# Metabolic pathways - Podarcis raffonei (Aeolian wall lizard) (part 8 of 14)
KEGG pathway praf01100
Organism: Podarcis raffonei (Aeolian wall lizard) (Eukaryotes > Animals > Reptiles > Squamata)
Derived from the reference map by orthology, which does not show that the pathway is active here.

## Further reactions
* beta-Alanine <=> Carnosine. ATP + L-Histidine + beta-Alanine <=> ADP + Orthophosphate + Carnosine (R01164, EC 6.3.2.11). Catalysed by carnosine synthase: CARNS1.
* Carnosine <=> beta-Alanyl-N(pi)-methyl-L-histidine. S-Adenosyl-L-methionine + Carnosine <=> S-Adenosyl-L-homocysteine + beta-Alanyl-N(pi)-methyl-L-histidine (R02144, EC 2.1.1.22). Catalysed by carnosine N-methyltransferase: CARNMT1 (128423138); carnosine N-methyltransferase: 128422129.
* beta-Alanine <=> Carnosine. Carnosine + H2O <=> beta-Alanine + L-Histidine (R01166, EC 3.4.13.18, 3.4.13.20). Catalysed by beta-Ala-His dipeptidase: 128417668; cytosolic nonspecific dipeptidase: CNDP2 (128417667), 128417670.
* beta-Alanine + N(pi)-Methyl-L-histidine <=> beta-Alanyl-N(pi)-methyl-L-histidine. ATP + N(pi)-Methyl-L-histidine + beta-Alanine <=> ADP + Orthophosphate + beta-Alanyl-N(pi)-methyl-L-histidine (R03286, EC 6.3.2.11). Catalysed by carnosine synthase: CARNS1.
* beta-Alanine + N(pi)-Methyl-L-histidine <=> beta-Alanyl-N(pi)-methyl-L-histidine. beta-Alanyl-N(pi)-methyl-L-histidine + H2O <=> beta-Alanine + N(pi)-Methyl-L-histidine (R03288, EC 3.4.13.20). Catalysed by beta-Ala-His dipeptidase: 128417668.
* 3-Oxopropanoate <=> beta-Alanine. beta-Alanine + 2-Oxoglutarate <=> 3-Oxopropanoate + L-Glutamate (R00908, EC 2.6.1.19). Catalysed by 4-aminobutyrate aminotransferase / (S)-3-amino-2-methylpropionate transaminase: ABAT.
* Propanoyl-CoA <=> (S)-Methylmalonyl-CoA. (S)-Methylmalonyl-CoA <=> Propanoyl-CoA + CO2 (R00923, EC 4.1.1.-). Catalysed by ethylmalonyl-CoA/methylmalonyl-CoA decarboxylase: ECHDC1 (128410519).
* Propanoyl-CoA <=> 2-Methylacetoacetyl-CoA. Propanoyl-CoA + Acetyl-CoA <=> CoA + 2-Methylacetoacetyl-CoA (R00927, EC 2.3.1.16). Catalysed by acetyl-CoA acyltransferase 2: ACAA2; acetyl-CoA acyltransferase: HADHB; acetyl-CoA acyltransferase 1: ACAA1.
* Propanoyl-CoA <=> Enzyme N6-(S-propyldihydrolipoyl)lysine. Propanoyl-CoA + Enzyme N6-(dihydrolipoyl)lysine <=> CoA + Enzyme N6-(S-propyldihydrolipoyl)lysine (R10998, EC 2.3.1.168). Catalysed by 2-oxoisovalerate dehydrogenase E2 component (dihydrolipoyl transacylase): DBT.
* L-Glutamate <=> L-Glutamine. L-Glutamine + H2O <=> L-Glutamate + Ammonia (R00256, EC 3.5.1.2, 6.3.5.5). Catalysed by glutaminase: GLS (128399362), GLS2 (128407020); carbamoyl-phosphate synthase / aspartate carbamoyltransferase / dihydroorotase: CAD.
* 2-Oxoglutaramate <=> 2-Oxoglutarate. 2-Oxoglutaramate + H2O <=> 2-Oxoglutarate + Ammonia (R00269, EC 3.5.1.3). Catalysed by omega-amidase: NIT2 (128412810).
* L-Glutamate <=> (S)-1-Pyrroline-5-carboxylate. (S)-1-Pyrroline-5-carboxylate + NAD+ + 2 H2O <=> L-Glutamate + NADH + H+ (R00707, EC 1.2.1.88). Catalysed by 1-pyrroline-5-carboxylate dehydrogenase: ALDH4A1.
* 2-Oxoglutarate <=> L-Glutamate. L-Glutamate + NAD+ + H2O <=> 2-Oxoglutarate + Ammonia + NADH + H+ (R00243, EC 1.4.1.3). Catalysed by glutamate dehydrogenase (NAD(P)+): GLUD1.
* Glycine + 2-Oxoglutarate <=> Glyoxylate + L-Glutamate. Glycine + H2O + Oxygen <=> Glyoxylate + Ammonia + Hydrogen peroxide (R00366, EC 1.4.3.3). Catalysed by D-amino-acid oxidase: DAO (128399514).
* Glyoxylate <=> Glycolate. Glycolate + NADP+ <=> Glyoxylate + NADPH + H+ (R00465, EC 1.1.1.79). Catalysed by glyoxylate/hydroxypyruvate reductase: GRHPR.
* Glyoxylate <=> (4R)-4-Hydroxy-2-oxoglutarate. (4R)-4-Hydroxy-2-oxoglutarate <=> Pyruvate + Glyoxylate (R00471, EC 4.1.3.16). Catalysed by 4-hydroxy-2-oxoglutarate aldolase: HOGA1 (128414342).
* (4R)-4-Hydroxy-2-oxoglutarate <=> L-erythro-4-Hydroxyglutamate. L-erythro-4-Hydroxyglutamate + 2-Oxoglutarate <=> (4R)-4-Hydroxy-2-oxoglutarate + L-Glutamate (R05052, EC 2.6.1.1). Catalysed by aspartate aminotransferase, cytoplasmic: GOT1L1, GOT1; aspartate aminotransferase, mitochondrial: GOT2.
* L-erythro-4-Hydroxyglutamate <=> L-1-Pyrroline-3-hydroxy-5-carboxylate. L-1-Pyrroline-3-hydroxy-5-carboxylate + NAD+ + 2 H2O <=> L-erythro-4-Hydroxyglutamate + NADH + H+ (R04444, EC 1.2.1.88). Catalysed by 1-pyrroline-5-carboxylate dehydrogenase: ALDH4A1.
* L-erythro-4-Hydroxyglutamate <=> L-1-Pyrroline-3-hydroxy-5-carboxylate. L-1-Pyrroline-3-hydroxy-5-carboxylate + NADP+ + 2 H2O <=> L-erythro-4-Hydroxyglutamate + NADPH + H+ (R04445, EC 1.2.1.88). Catalysed by 1-pyrroline-5-carboxylate dehydrogenase: ALDH4A1.
* L-erythro-4-Hydroxyglutamate <=> L-4-Hydroxyglutamate semialdehyde. L-erythro-4-Hydroxyglutamate + NADH + H+ <=> L-4-Hydroxyglutamate semialdehyde + NAD+ + H2O (R05051, EC 1.2.1.88). Catalysed by 1-pyrroline-5-carboxylate dehydrogenase: ALDH4A1.
* L-Serine + Glyoxylate <=> Glycine + Hydroxypyruvate. L-Serine + Pyruvate <=> Hydroxypyruvate + L-Alanine (R00585, EC 2.6.1.51). Catalysed by alanine-glyoxylate transaminase / serine-glyoxylate transaminase / serine-pyruvate transaminase: AGXT.
* Pyridoxine <=> Pyridoxine phosphate. ATP + Pyridoxine <=> ADP + Pyridoxine phosphate (R01909, EC 2.7.1.35). Catalysed by pyridoxine kinase: PDXK (128413064).
* Pyridoxine <=> Pyridoxine phosphate. Pyridoxine + Orthophosphate <=> Pyridoxine phosphate + H2O (R01911, EC 3.1.3.74). Catalysed by pyridoxal phosphate phosphatase PHOSPHO2: PHOSPHO2 (128398746).
* Hydroxypyruvate <=> 2-Hydroxy-3-oxopropanoate (R01394, EC 5.3.1.22). Catalysed by hydroxypyruvate isomerase: HYI (128415903).
* Glycine <=> L-2-Amino-3-oxobutanoic acid. Acetyl-CoA + Glycine <=> CoA + L-2-Amino-3-oxobutanoic acid (R00371, EC 2.3.1.29). Catalysed by glycine C-acetyltransferase: GCAT (128422704).
* Glycine <=> L-Threonine. L-Threonine <=> Glycine + Acetaldehyde (R00751, EC 4.1.2.48). Catalysed by threonine aldolase: 128407354.
* L-Threonine <=> L-2-Amino-3-oxobutanoic acid. L-Threonine + NAD+ <=> L-2-Amino-3-oxobutanoic acid + NADH + H+ (R01465, EC 1.1.1.103). Catalysed by threonine 3-dehydrogenase: 128411438.
* L-Aspartate <=> N-Acetyl-L-aspartate. Acetyl-CoA + L-Aspartate <=> CoA + N-Acetyl-L-aspartate (R00487, EC 2.3.1.17). Catalysed by aspartate N-acetyltransferase: ASPNAT (128413605).
* L-Aspartate <=> N-Acetyl-L-aspartate. N-Acetyl-L-aspartate + H2O <=> Acetate + L-Aspartate (R00488, EC 3.5.1.15). Catalysed by aspartoacylase: ASPA (128402486).
* D-Aspartate <=> Oxaloacetate. D-Aspartate + H2O + Oxygen <=> Oxaloacetate + Ammonia + Hydrogen peroxide (R00359, EC 1.4.3.1). Catalysed by D-aspartate oxidase: DDO (128410434).
* Acetate <=> Acetyl-CoA. Acetyl-CoA + H2O <=> CoA + Acetate (R00227, EC 3.1.2.1). Catalysed by acetyl-CoA hydrolase: ACOT12 (128423736).
* Acetate <=> Acetyl adenylate. ATP + Acetate <=> Diphosphate + Acetyl adenylate (R00316, EC 6.2.1.1). Catalysed by acetyl-CoA synthetase: 128409174, ACSS1, ACSS2.
* Acetyl adenylate <=> Acetyl-CoA. Acetyl adenylate + CoA <=> AMP + Acetyl-CoA (R00236, EC 6.2.1.1). Catalysed by acetyl-CoA synthetase: 128409174, ACSS1, ACSS2.
* Acetaldehyde <=> Acetate. Acetaldehyde + NAD+ + H2O <=> Acetate + NADH + H+ (R00710, EC 1.2.1.3). Catalysed by aldehyde dehydrogenase (NAD+): ALDH16A1, 128403188, ALDH2; aldehyde dehydrogenase family 9 member A1: ALDH9A1; aldehyde dehydrogenase family 7 member A1: ALDH7A1.
* Acetaldehyde <=> Acetate. Acetaldehyde + NADP+ + H2O <=> Acetate + NADPH + H+ (R00711, EC 1.2.1.5). Catalysed by aldehyde dehydrogenase (NAD(P)+): 128419428.
* Pyruvate <=> (R)-Lactate. (R)-Lactate + 2 Ferricytochrome c <=> Pyruvate + 2 Ferrocytochrome c + 2 H+ (R00197, EC 1.1.2.4). Catalysed by D-lactate dehydrogenase (cytochrome): LDHD (128419021).
* Acetyl phosphate <=> Acetate. Acetyl phosphate + H2O <=> Acetate + Orthophosphate (R00317, EC 3.6.1.7). Catalysed by acylphosphatase: 128403460, ACYP1 (128409044), ACYP2 (128411357).
* Pyruvate <=> Acetyl-CoA. Pyruvate + CoA + NAD+ <=> Acetyl-CoA + CO2 + NADH + H+ (R00209, EC 1.2.1.104). Catalysed by pyruvate dehydrogenase E1 component subunit alpha: PDHA1 (128413167); pyruvate dehydrogenase E1 component subunit beta: PDHB (128408520); dihydrolipoyl dehydrogenase: DLD; pyruvate dehydrogenase E2 component (dihydrolipoyllysine-residue acetyltransferase): DLAT (128402845).
* Pyruvate <=> (S)-Lactate. (S)-Lactate + NAD+ <=> Pyruvate + NADH + H+ (R00703, EC 1.1.1.27). Catalysed by L-lactate dehydrogenase: 128416097, LDHB (128421895).
* Pyruvate <=> L-Cysteine. L-Cysteine + H2O <=> Hydrogen sulfide + Pyruvate + Ammonia (R00782, EC 4.4.1.1, 4.4.1.13). Catalysed by kynurenine---oxoglutarate transaminase / cysteine-S-conjugate beta-lyase / glutamine---phenylpyruvate transaminase: KYAT1, KYAT3; cystathionine gamma-lyase: CTH.
* L-Cystine <=> Thiocysteine. L-Cystine + H2O <=> Pyruvate + Ammonia + Thiocysteine (R02408, EC 4.4.1.1, 4.4.1.13). Catalysed by kynurenine---oxoglutarate transaminase / cysteine-S-conjugate beta-lyase / glutamine---phenylpyruvate transaminase: KYAT1, KYAT3; cystathionine gamma-lyase: CTH.
* L-Cysteate <=> 3-Sulfopyruvate. L-Cysteate + 2-Oxoglutarate <=> 3-Sulfopyruvate + L-Glutamate (R02433, EC 2.6.1.1). Catalysed by aspartate aminotransferase, cytoplasmic: GOT1L1, GOT1; aspartate aminotransferase, mitochondrial: GOT2.
* Pyruvate <=> Mercaptopyruvate. Mercaptopyruvate + Thioredoxin <=> Hydrogen sulfide + Pyruvate + Thioredoxin disulfide (R03105, EC 2.8.1.2). Catalysed by thiosulfate/3-mercaptopyruvate sulfurtransferase: MPST (128422870), TST (128422871).
* Mercaptopyruvate <=> L-Cysteine. L-Cysteine + 2-Oxoglutarate <=> Mercaptopyruvate + L-Glutamate (R00895, EC 2.6.1.3). Catalysed by cysteine transaminase: CISD1 (128413986).
* 3-Sulfinylpyruvate <=> 3-Sulfino-L-alanine. 3-Sulfino-L-alanine + 2-Oxoglutarate <=> 3-Sulfinylpyruvate + L-Glutamate (R02619, EC 2.6.1.1). Catalysed by aspartate aminotransferase, cytoplasmic: GOT1L1, GOT1; aspartate aminotransferase, mitochondrial: GOT2.
* 3-Sulfino-L-alanine <=> L-Cysteine. L-Cysteine + Oxygen <=> 3-Sulfino-L-alanine (R00893, EC 1.13.11.20). Catalysed by cysteine dioxygenase: CDO1 (128423155).
* L-Cysteine + [Enzyme]-cysteine <=> [Enzyme]-S-sulfanylcysteine. [Enzyme]-cysteine + L-Cysteine <=> [Enzyme]-S-sulfanylcysteine + L-Alanine (R07460, EC 2.8.1.7). Catalysed by cysteine desulfurase: NFS1 (128416288).
* 3-Sulfino-L-alanine <=> Hypotaurine. 3-Sulfino-L-alanine <=> Hypotaurine + CO2 (R02466, EC 4.1.1.15, 4.1.1.29). Catalysed by glutamate decarboxylase: GAD1, 128417873, GAD2; sulfinoalanine decarboxylase / aspartate 1-decarboxylase: GADL1, CSAD.
* Taurine <=> L-Cysteate. L-Cysteate <=> Taurine + CO2 (R01682, EC 4.1.1.15, 4.1.1.29). Catalysed by glutamate decarboxylase: GAD1, 128417873, GAD2; sulfinoalanine decarboxylase / aspartate 1-decarboxylase: GADL1, CSAD.
* Hypotaurine <=> Taurine. Hypotaurine + NADPH + H+ + Oxygen <=> Taurine + NADP+ + H2O (R12959, EC 1.8.1.-). Catalysed by dimethylaniline monooxygenase (N-oxide forming) / hypotaurine monooxygenase: 128415167, 128415211, 128415320, 128415321, 128415322, 128415323.
* Mercaptopyruvate <=> L-Cysteine. L-Cysteine + 2-Oxoglutarate <=> Mercaptopyruvate + Glutamate (R00896, EC 2.6.1.1). Catalysed by aspartate aminotransferase, cytoplasmic: GOT1L1, GOT1; aspartate aminotransferase, mitochondrial: GOT2.
* Phosphoenolpyruvate <=> Pyruvate. Nucleoside triphosphate + Pyruvate <=> NDP + Phosphoenolpyruvate (R02320, EC 2.7.1.40). Catalysed by pyruvate kinase: PKM; pyruvate kinase isozymes R/L: PKLR.
* Oxaloacetate <=> L-Aspartate. L-Aspartate + H2O + Oxygen <=> Oxaloacetate + Ammonia + Hydrogen peroxide (R00357, EC 1.4.3.2). Catalysed by L-amino-acid oxidase: 128408725, 128408894, 128408900, 128408905.
* 2-Oxoglutarate <=> Succinyl-CoA. 2-Oxoglutarate + CoA + NAD+ <=> Succinyl-CoA + CO2 + NADH + H+ (R08549, EC 1.2.1.105). Catalysed by 2-oxoglutarate dehydrogenase E1 component: OGDH, OGDHL; dihydrolipoyl dehydrogenase: DLD; 2-oxoglutarate dehydrogenase E2 component (dihydrolipoamide succinyltransferase): DLST.
* D-Glutamate <=> D-Glutamine. D-Glutamine + H2O <=> D-Glutamate + Ammonia (R01579, EC 3.5.1.2). Catalysed by glutaminase: GLS, GLS2.
* D-Glutamate <=> 5-Oxo-D-proline. D-Glutamate <=> 5-Oxo-D-proline + H2O (R01583, EC 4.2.1.48). Catalysed by D-glutamate cyclase: DGLUCY (128407957).
* trans,trans-Farnesyl diphosphate <=> Squalene. 2 trans,trans-Farnesyl diphosphate + NADPH + H+ <=> Squalene + 2 Diphosphate + NADP+ (R06223, EC 2.5.1.21). Catalysed by farnesyl-diphosphate farnesyltransferase: FDFT1.
* Lanosterol <=> 4,4-Dimethyl-5alpha-cholesta-8,14,24-trien-3beta-ol. Lanosterol + 6 Reduced ferredoxin + 6 H+ + 3 Oxygen <=> 4,4-Dimethyl-5alpha-cholesta-8,14,24-trien-3beta-ol + Formate + 6 Oxidized ferredoxin + 4 H2O (R12323, EC 1.14.15.36). Catalysed by sterol 14alpha-demethylase: 128398336.
* Zymosterol <=> 5alpha-Cholesta-7,24-dien-3beta-ol (R04804, EC 5.3.3.5). Catalysed by cholestenol Delta-isomerase: EBP.
* Desmosterol <=> Cholesterol. Cholesterol + NADP+ <=> Desmosterol + H+ + NADPH (R01457, EC 1.3.1.72). Catalysed by Delta24-sterol reductase: DHCR24.
* 7-Dehydrodesmosterol <=> 7-Dehydrocholesterol. 7-Dehydrodesmosterol + NADPH + H+ <=> 7-Dehydrocholesterol + NADP+ (R07507, EC 1.3.1.72). Catalysed by Delta24-sterol reductase: DHCR24.
* Lathosterol <=> 5alpha-Cholesta-7,24-dien-3beta-ol. Lathosterol + NADP+ <=> 5alpha-Cholesta-7,24-dien-3beta-ol + NADPH + H+ (R05703, EC 1.3.1.72). Catalysed by Delta24-sterol reductase: DHCR24.
* 2-Methylpropanoyl-CoA <=> 2-Methylprop-2-enoyl-CoA. 2-Methylpropanoyl-CoA + Acceptor <=> 2-Methylprop-2-enoyl-CoA + Reduced acceptor (R02661, EC 1.3.8.1, 1.3.8.5, 1.3.8.7, 1.3.99.-). Catalysed by butyryl-CoA dehydrogenase: ACADS; acyl-CoA dehydrogenase: ACADM; short-chain 2-methylacyl-CoA dehydrogenase: ACADSB; isobutyryl-CoA dehydrogenase: ACAD8 (128402927).
* 2-Methylprop-2-enoyl-CoA <=> (S)-3-Hydroxyisobutyryl-CoA. 2-Methylprop-2-enoyl-CoA + H2O <=> (S)-3-Hydroxyisobutyryl-CoA (R04224, EC 4.2.1.17). Catalysed by enoyl-CoA hydratase: ECHS1; enoyl-CoA hydratase / 3-hydroxyacyl-CoA dehydrogenase / 3,2-trans-enoyl-CoA isomerase: EHHADH; enoyl-CoA hydratase / long-chain 3-hydroxyacyl-CoA dehydrogenase: HADHA.
* (S)-3-Hydroxyisobutyryl-CoA <=> (S)-3-Hydroxyisobutyrate. (S)-3-Hydroxyisobutyryl-CoA + H2O <=> CoA + (S)-3-Hydroxyisobutyrate (R05064, EC 3.1.2.4). Catalysed by 3-hydroxyisobutyryl-CoA hydrolase: HIBCH.
* (S)-3-Hydroxyisobutyrate <=> (S)-Methylmalonate semialdehyde. (S)-3-Hydroxyisobutyrate + NAD+ <=> (S)-Methylmalonate semialdehyde + NADH + H+ (R05066, EC 1.1.1.31). Catalysed by 3-hydroxyisobutyrate dehydrogenase: HIBADH (128424068).
* (S)-Methylmalonate semialdehyde <=> Propanoyl-CoA. (S)-Methylmalonate semialdehyde + CoA + NAD+ <=> Propanoyl-CoA + CO2 + NADH + H+ (R00935, EC 1.2.1.27). Catalysed by malonate-semialdehyde dehydrogenase (acetylating) / methylmalonate-semialdehyde dehydrogenase: ALDH6A1.
* (S)-Methylmalonate semialdehyde <=> Methylmalonate. (S)-Methylmalonate semialdehyde + NAD+ + H2O <=> Methylmalonate + NADH + H+ (R03869, EC 1.2.1.3). Catalysed by aldehyde dehydrogenase (NAD+): ALDH16A1, 128403188, ALDH2; aldehyde dehydrogenase family 9 member A1: ALDH9A1; aldehyde dehydrogenase family 7 member A1: ALDH7A1.
* (S)-Methylmalonate semialdehyde <=> Methylmalonate. Methylmalonate + Hydrogen peroxide <=> (S)-Methylmalonate semialdehyde + Oxygen + H2O (R03871, EC 1.2.3.1). Catalysed by aldehyde oxidase: 128399510, 128399517.
* (S)-Methylmalonate semialdehyde <=> L-3-Aminoisobutanoate. L-3-Aminoisobutanoate + 2-Oxoglutarate <=> (S)-Methylmalonate semialdehyde + L-Glutamate (R04188, EC 2.6.1.22). Catalysed by 4-aminobutyrate aminotransferase / (S)-3-amino-2-methylpropionate transaminase: ABAT.
* 2-Methylpropanoyl-CoA <=> [Dihydrolipoyllysine-residue (2-methylpropanoyl)transferase] S-(2-methylpropanoyl)dihydrolipoyllysine. 2-Methylpropanoyl-CoA + Enzyme N6-(dihydrolipoyl)lysine <=> CoA + [Dihydrolipoyllysine-residue (2-methylpropanoyl)transferase] S-(2-methylpropanoyl)dihydrolipoyllysine (R02662, EC 2.3.1.168). Catalysed by 2-oxoisovalerate dehydrogenase E2 component (dihydrolipoyl transacylase): DBT.
* (9Z,12Z,15Z)-Octadecatrienoic acid <=> Phosphatidylcholine. Phosphatidylcholine + H2O <=> 1-Acyl-sn-glycero-3-phosphocholine + (9Z,12Z,15Z)-Octadecatrienoic acid (R07859, EC 3.1.1.4). Catalysed by secretory phospholipase A2: 128401962, PROCA1 (128402755), PLA2G1B (128403351), PLA2G3 (128403961), 128404155, 128412771, PLA2G12B (128413984), 128419540, PLA2G2F (128419541), 128419542, 128419618, 128419742, 128420319, PLA2G12A (128421260); phospholipase B1, membrane-associated: PLB1 (128411027); cytosolic phospholipase A2: 128399281, 128400344, 128411249, 128411282, 128411290, 128411304, 128411312, 128411322, 128411330, PLA2G4F (128411363), 128411390, 128411401, 128411417, PLA2G4A (128415340).
* Phosphatidylcholine <=> Phosphatidate. Phosphatidylcholine + H2O <=> Phosphatidate + Choline (R01310, EC 3.1.4.4). Catalysed by phospholipase D1/2: PLD2 (128400696), PLD1 (128414772); phospholipase D3/4: PLD4 (128402312), 128404383, PLD3 (128418226).
* Phosphatidylcholine <=> Phosphatidylserine. Phosphatidylcholine + L-Serine <=> Phosphatidylserine + Choline (R07377). Catalysed by phosphatidylserine synthase 1: PTDSS1 (128417215).
* Phenylpyruvate <=> 2-Hydroxyphenylacetate. Phenylpyruvate + Oxygen <=> 2-Hydroxyphenylacetate + CO2 (R01372, EC 1.13.11.27). Catalysed by 4-hydroxyphenylpyruvate dioxygenase: HPD.
* Phenylpyruvate <=> 2-Hydroxy-3-phenylpropenoate (R01378, EC 5.3.2.1). Catalysed by phenylpyruvate tautomerase: MIF (128403976).
* L-Phenylalanine <=> Phenylpyruvate. L-Phenylalanine + H2O + Oxygen <=> Phenylpyruvate + Ammonia + Hydrogen peroxide (R00689, EC 1.4.3.2). Catalysed by L-amino-acid oxidase: 128408725, 128408894, 128408900, 128408905.
* Phenylacetic acid <=> Phenylacetaldehyde. Phenylacetaldehyde + NAD+ + H2O <=> Phenylacetic acid + NADH + H+ (R02536, EC 1.2.1.5). Catalysed by aldehyde dehydrogenase (NAD(P)+): 128419428.
* Phenylacetic acid <=> Phenylacetaldehyde. Phenylacetaldehyde + NADP+ + H2O <=> Phenylacetic acid + NADPH + H+ (R02537, EC 1.2.1.5). Catalysed by aldehyde dehydrogenase (NAD(P)+): 128419428.
* 3-Fumarylpyruvate <=> Fumarate + Pyruvate. 3-Fumarylpyruvate + H2O <=> Fumarate + Pyruvate (R01085, EC 3.7.1.5). Catalysed by acylpyruvate hydrolase: FAHD1 (128402157).
* Gentisate aldehyde <=> 2,5-Dihydroxybenzoate. 2,5-Dihydroxybenzoate + Hydrogen peroxide <=> Gentisate aldehyde + Oxygen + H2O (R02657, EC 1.2.3.1). Catalysed by aldehyde oxidase: 128399510, 128399517.
* L-Phenylalanine <=> Phenethylamine. L-Phenylalanine <=> Phenethylamine + CO2 (R00699, EC 4.1.1.28). Catalysed by aromatic-L-amino-acid/L-tryptophan decarboxylase: DDC.
* L-Phenylalanine <=> L-Tyrosine. Tetrahydrobiopterin + L-Phenylalanine + Oxygen <=> Dihydrobiopterin + L-Tyrosine + H2O (R01795, EC 1.14.16.1). Catalysed by phenylalanine-4-hydroxylase: PAH (128422847).
* L-Tyrosine + 3,4-Dihydroxy-L-phenylalanine <=> Dopaquinone. 3,4-Dihydroxy-L-phenylalanine + L-Tyrosine + Oxygen <=> Dopaquinone + 3,4-Dihydroxy-L-phenylalanine + H2O (R02078, EC 1.14.18.1). Catalysed by tyrosinase: TYR.
* 3-(4-Hydroxyphenyl)pyruvate <=> 2-Hydroxy-3-(4-hydroxyphenyl)propenoate (R03342, EC 5.3.2.1). Catalysed by phenylpyruvate tautomerase: MIF.
* 4-Hydroxyphenylacetaldehyde <=> 4-Hydroxyphenylacetate. 4-Hydroxyphenylacetaldehyde + NAD+ + H2O <=> 4-Hydroxyphenylacetate + NADH + H+ (R02695, EC 1.2.1.5). Catalysed by aldehyde dehydrogenase (NAD(P)+): 128419428.
* 4-Hydroxyphenylacetaldehyde <=> 4-Hydroxyphenylacetate. 4-Hydroxyphenylacetaldehyde + NADP+ + H2O <=> 4-Hydroxyphenylacetate + NADPH + H+ (R02697, EC 1.2.1.5). Catalysed by aldehyde dehydrogenase (NAD(P)+): 128419428.
* Mandelonitrile <=> Prunasin. Prunasin + H2O <=> Mandelonitrile + D-Glucose (R02558, EC 3.2.1.21). Catalysed by beta-glucosidase: 128418816; beta-glucosidase: 128420714.
* Prunasin <=> Amygdalin. Prunasin + D-Glucose <=> Amygdalin + H2O (R02985, EC 3.2.1.21). Catalysed by beta-glucosidase: 128418816; beta-glucosidase: 128420714.
* Quercetin <=> Isoquercitrin. Isoquercitrin + H2O <=> Quercetin + beta-D-Glucose (R13065, EC 3.2.1.21). Catalysed by beta-glucosidase: 128418816; beta-glucosidase: 128420714.
* 4-Coumaryl alcohol <=> p-Hydroxyphenyl lignin (R04007, EC 1.11.1.7). Catalysed by peroxiredoxin 6: PRDX6 (128415240).
* Coniferyl alcohol <=> Guaiacyl lignin (R02596, EC 1.11.1.7). Catalysed by peroxiredoxin 6: PRDX6.
* Sinapyl alcohol <=> Syringyl lignin (R03919, EC 1.11.1.7). Catalysed by peroxiredoxin 6: PRDX6.
* Citrate <=> beta-Citryl-L-glutamate. ATP + Citrate + L-Glutamate <=> ADP + Orthophosphate + beta-Citryl-L-glutamate (R10677, EC 6.3.1.17). Catalysed by beta-citrylglutamate/N-acetylaspartylglutamate synthase: RIMKLB (128405389).
* 3-Phospho-D-glyceroyl phosphate <=> 2,3-Bisphospho-D-glycerate (R01662, EC 5.4.2.4). Catalysed by bisphosphoglycerate/phosphoglycerate mutase: BPGM.
* 2,3-Bisphospho-D-glycerate <=> 3-Phospho-D-glycerate. 2,3-Bisphospho-D-glycerate + Protein histidine <=> 3-Phospho-D-glycerate + Protein N(tau)-phospho-L-histidine (R01516, EC 5.4.2.11). Catalysed by bisphosphoglycerate/phosphoglycerate mutase: BPGM.
* 2,3-Bisphospho-D-glycerate <=> 2-Phospho-D-glycerate. 2,3-Bisphospho-D-glycerate + H2O <=> 2-Phospho-D-glycerate + Orthophosphate (R09532, EC 3.1.3.80). Catalysed by multiple inositol-polyphosphate phosphatase / 2,3-bisphosphoglycerate 3-phosphatase: MINPP1 (128413994).
* D-Ribulose 5-phosphate <=> D-Ribulose. ATP + D-Ribulose <=> ADP + D-Ribulose 5-phosphate (R01526, EC 2.7.1.47). Catalysed by D-ribulokinase: FGGY (128415689).
* GTP <=> GMP. GTP + H2O <=> GMP + Diphosphate (R00426, EC 3.6.1.9). Catalysed by ectonucleotide pyrophosphatase/phosphodiesterase family member 1/3: ENPP1, ENPP3.
* GMP <=> GDP. GDP + H2O <=> GMP + Orthophosphate (R00328, EC 3.6.1.5, 3.6.1.6). Catalysed by apyrase: ENTPD3, ENTPD8, ENTPD1; ectonucleoside triphosphate diphosphohydrolase 5/6: ENTPD5 (128409333), ENTPD6 (128411321); soluble calcium-activated nucleotidase 1: CANT1 (128407338); ectonucleoside triphosphate diphosphohydrolase 4: ENTPD4 (128402411).
* GDP <=> GTP. GTP + H2O <=> GDP + Orthophosphate (R00335, EC 3.6.1.5). Catalysed by apyrase: ENTPD3, ENTPD8, ENTPD1.
* Guanosine 3'-diphosphate 5'-triphosphate <=> Guanosine 3',5'-bis(diphosphate). Guanosine 3'-diphosphate 5'-triphosphate + H2O <=> Guanosine 3',5'-bis(diphosphate) + Orthophosphate (R03409, EC 3.6.1.11). Catalysed by exopolyphosphatase: PRUNE1 (128403737).
* Guanosine 3',5'-bis(diphosphate) <=> GDP. Guanosine 3',5'-bis(diphosphate) + H2O <=> GDP + Diphosphate (R00336, EC 3.1.7.2). Catalysed by guanosine-3',5'-bis(diphosphate) 3'-pyrophosphohydrolase: HDDC3 (128401565).
* GDP <=> GTP. GTP + Pyruvate <=> GDP + Phosphoenolpyruvate (R00430, EC 2.7.1.40). Catalysed by pyruvate kinase: PKM; pyruvate kinase isozymes R/L: PKLR.
* GTP <=> 3',5'-Cyclic GMP. GTP <=> 3',5'-Cyclic GMP + Diphosphate (R00434, EC 4.6.1.1, 4.6.1.2). Catalysed by adenylate cyclase 1: ADCY1 (128398543); adenylate cyclase 2: ADCY2 (128418090); adenylate cyclase 3: ADCY3 (128411458); adenylate cyclase 4: ADCY4 (128399744); adenylate cyclase 5: ADCY5 (128421318); adenylate cyclase 6: ADCY6 (128405141); adenylate cyclase 7: ADCY7 (128419465); adenylate cyclase 8: ADCY8 (128417072); adenylate cyclase 9: ADCY9 (128401275); adenylate cyclase 10: ADCY10 (128415300); guanylate cyclase soluble subunit alpha: GUCY1A2 (128412606), GUCY1A1 (128420949); guanylate cyclase soluble subunit beta: 128410102, 128414581, GUCY1B1 (128420947); heat-stable enterotoxin receptor: GUCY2C (128422603); guanylate cyclase 2D/E: GUCY2D (128400131); guanylate cyclase 2F: 128412478; atrial natriuretic peptide receptor 1: NPR1 (128403685); atrial natriuretic peptide receptor 2: 128405339, NPR2 (128423595); guanylate cyclase 2G: 128413386.
* 3',5'-Cyclic GMP <=> GMP. 3',5'-Cyclic GMP + H2O <=> GMP (R01234, EC 3.1.4.17, 3.1.4.35). Catalysed by cGMP-inhibited 3',5'-cyclic phosphodiesterase B: PDE3B (128415681); dual 3',5'-cyclic-AMP and -GMP phosphodiesterase 11: PDE11A (128424114); calcium/calmodulin-dependent 3',5'-cyclic nucleotide phosphodiesterase: PDE1C (128398534), PDE1B (128404359), 128409839, PDE1A (128423881); rod cGMP-specific 3',5'-cyclic phosphodiesterase subunit beta: PDE6B (128405329); cone cGMP-specific 3',5'-cyclic phosphodiesterase subunit alpha': PDE6C (128414054); retinal rod rhodopsin-sensitive cGMP 3',5'-cyclic phosphodiesterase subunit delta: PDE6D (128414895); retinal rod rhodopsin-sensitive cGMP 3',5'-cyclic phosphodiesterase subunit gamma: PDE6G (128409583); retinal cone rhodopsin-sensitive cGMP 3',5'-cyclic phosphodiesterase subunit gamma: PDE6H (128422344); high affinity cGMP-specific 3',5'-cyclic phosphodiesterase 9: PDE9A (128413052); cGMP-specific 3',5'-cyclic phosphodiesterase: PDE5A (128421163); cGMP-dependent 3',5'-cyclic phosphodiesterase: PDE2A (128412431); cAMP and cAMP-inhibited cGMP 3',5'-cyclic phosphodiesterase 10: PDE10A (128410735); cGMP-inhibited 3',5'-cyclic phosphodiesterase A: PDE3A (128422698).
* Guanine <=> GMP. GMP + Diphosphate <=> Guanine + 5-Phospho-alpha-D-ribose 1-diphosphate (R01229, EC 2.4.2.8). Catalysed by hypoxanthine phosphoribosyltransferase: HPRT1 (128406717).
* Xanthine <=> Xanthosine 5'-phosphate. Xanthosine 5'-phosphate + Diphosphate <=> Xanthine + 5-Phospho-alpha-D-ribose 1-diphosphate (R02142, EC 2.4.2.8). Catalysed by hypoxanthine phosphoribosyltransferase: HPRT1.
* Xanthosine 5'-phosphate <=> Xanthosine. Xanthosine 5'-phosphate + H2O <=> Xanthosine + Orthophosphate (R02719, EC 3.1.3.5). Catalysed by 5'-nucleotidase: NT5M, NT5C, NT5C1B, NT5C2, 128416424, NT5C1A, 128419964; 5'-nucleotidase: NT5E.
* Xanthosine <=> Xanthine. Xanthosine + Orthophosphate <=> Xanthine + alpha-D-Ribose 1-phosphate (R02297, EC 2.4.2.1). Catalysed by purine-nucleoside phosphorylase: PNP, 128416652.
* 1,7-Dimethylxanthine <=> 5-Acetylamino-6-formylamino-3-methyluracil (R07940, EC 2.3.1.5). Catalysed by arylamine N-acetyltransferase: 128419441, 128419442.
* 1,7-Dimethylxanthine <=> 1,7-Dimethyluric acid. 1,7-Dimethylxanthine + Oxygen + H2O <=> 1,7-Dimethyluric acid + Hydrogen peroxide (R07977, EC 1.17.3.2). Catalysed by xanthine dehydrogenase/oxidase: XDH.
* dGTP <=> dGMP. dGTP + H2O <=> dGMP + Diphosphate (R01855, EC 3.6.1.-). Catalysed by XTP/dITP diphosphohydrolase: ITPA (128415219).
* Deoxyguanosine <=> dGMP. ATP + Deoxyguanosine <=> ADP + dGMP (R01967, EC 2.7.1.113). Catalysed by deoxycitidine/deoxyadenosine/deoxyguanosine kinase: 128407943, DCK (128421505); deoxyguanosine kinase: DGUOK (128420062).
* Deoxyguanosine <=> dGMP. dGMP + H2O <=> Deoxyguanosine + Orthophosphate (R01968, EC 3.1.3.5, 3.1.3.89). Catalysed by 5'-nucleotidase: NT5M, NT5C, NT5C1B, NT5C2, 128416424, NT5C1A, 128419964; 5'-deoxynucleotidase: HDDC2 (128410507); 5'-nucleotidase: NT5E.
* Deoxyguanosine <=> Guanine. Deoxyguanosine + Orthophosphate <=> Guanine + 2-Deoxy-D-ribose 1-phosphate (R01969, EC 2.4.2.1). Catalysed by purine-nucleoside phosphorylase: PNP, 128416652.
* Dihydrofolate <=> Folate. Dihydrofolate + NAD+ <=> Folate + NADH + H+ (R02235, EC 1.5.1.3). Catalysed by dihydrofolate reductase: 128423129.
* Folate <=> Tetrahydrofolate. Tetrahydrofolate + 2 NAD+ <=> Folate + 2 NADH + 2 H+ (R00937, EC 1.5.1.3). Catalysed by dihydrofolate reductase: 128423129.
* Tetrahydrofolate <=> 10-Formyltetrahydrofolate. 10-Formyltetrahydrofolate + NADP+ + H2O <=> Tetrahydrofolate + CO2 + NADPH + H+ (R00941, EC 1.5.1.6). Catalysed by formyltetrahydrofolate dehydrogenase: ALDH1L2 (128422389).
* 5,10-Methylenetetrahydrofolate <=> 5-Methyltetrahydrofolate. 5-Methyltetrahydrofolate + NADP+ <=> 5,10-Methylenetetrahydrofolate + NADPH + H+ (R01224, EC 1.5.1.53). Catalysed by methylenetetrahydrofolate reductase (NADPH): MTHFR (128419874).
* Tetrahydrofolate <=> Folinic acid. Folinic acid + L-Glutamate <=> Tetrahydrofolate + N-Formyl-L-glutamate (R03189, EC 2.1.2.5). Catalysed by glutamate formiminotransferase / formiminotetrahydrofolate cyclodeaminase: FTCD.
* Folinic acid <=> 5,10-Methenyltetrahydrofolate. ATP + Folinic acid + H+ <=> ADP + Orthophosphate + 5,10-Methenyltetrahydrofolate (R02301, EC 6.3.3.2). Catalysed by 5-formyltetrahydrofolate cyclo-ligase: MTHFS (128401710).
* 5,10-Methenyltetrahydrofolate <=> 5-Formiminotetrahydrofolate. 5-Formiminotetrahydrofolate + H+ <=> 5,10-Methenyltetrahydrofolate + Ammonia (R02302, EC 4.3.1.4). Catalysed by glutamate formiminotransferase / formiminotetrahydrofolate cyclodeaminase: FTCD.
